One subsystem of Gut microbiome atlas model msp_0474, a genome-scale metabolic model of Dakarella massiliensis (metagenomic species pangenome msp_0474): 14 reactions.
The model file names no subsystems; reactions are grouped by the subsystem or pathway that their identifiers have in BiGG, VMH, KEGG or MetaCyc, so a group may be only a fragment of its pathway.

1. 2-Phospho-D-glycerate hydro-lyase, EC 4.2.1.11
   2-Phospho-D-glycerate <=> H2O + Phosphoenolpyruvate  (cytosol)

2. ATP:pyruvate O2-phosphotransferase, EC 2.7.1.40
   ADP + Phosphoenolpyruvate => ATP + Pyruvate  (cytosol)

3. pyruvate:thiamin diphosphate acetaldehydetransferase, EC 1.2.4.1, 2.2.1.6, 4.1.1.1
   Pyruvate + TPP + H+ => CO2 + 2-Hydroxyethyl-ThPP  (cytosol)

4. pyruvate:ferredoxin 2-oxidoreductase (CoA-acetylating), EC 1.2.7.1
   CoA + Pyruvate + 2 Oxidizedferredoxin => CO2 + Acetyl-CoA + 2 H+ + 2 Reducedferredoxin  (cytosol)

5. Acetaldehyde:NAD+ oxidoreductase, EC 1.2.1.3, 1.2.1.5
   H2O + NAD + Acetaldehyde => NADH + Acetate + 2 H+  (cytosol)

6. Acetate:CoA ligase (AMP-forming), EC 6.2.1.1
   ATP + CoA + Acetate + H+ => PPi + AMP + Acetyl-CoA  (cytosol)

7. alpha-D-Glucose 1-phosphate 1,6-phosphomutase, EC 5.4.2.2, 5.4.2.5
   Glucose-1-phosphate <=> D-glucose-6-phosphate  (cytosol)

8. alpha-D-Glucose 6-phosphate ketol-isomerase, EC 5.1.3.15, 5.3.1.9
   D-glucose-6-phosphate <=> beta-D-Glucose 6-phosphate  (cytosol)

9. beta-D-Glucose 6-phosphate ketol-isomerase, EC 5.3.1.9
   beta-D-Glucose 6-phosphate <=> D-fructose-6-phosphate  (cytosol)

10. D-Glyceraldehyde-3-phosphate ketol-isomerase, EC 5.3.1.1
   Glyceraldehyde3-phosphate <=> Glycerone-phosphate  (cytosol)

11. D-Glyceraldehyde-3-phosphate:NAD+ oxidoreductase(phosphorylating), EC 1.2.1.12, 1.2.1.13, 1.2.1.59
   NAD + Phosphate + Glyceraldehyde3-phosphate <=> NADH + 1,3-Bisphospho-D-glycerate  (cytosol)

12. ATP:3-phospho-D-glycerate 1-phosphotransferase, EC 2.7.2.3
   ADP + 1,3-Bisphospho-D-glycerate => ATP + H+ + 3-Phosphoglycerate  (cytosol)

13. 2-Phospho-D-glycerate 2,3-phosphomutase, EC 5.4.2.1, 5.4.2.4
   2-Phospho-D-glycerate <=> 3-Phosphoglycerate  (cytosol)

14. alpha-D-Glucose 1-epimerase, EC 5.1.3.3
   D-Glucose <=> beta-D-Glucose  (cytosol)

Subsystem: Glycolysis / Gluconeogenesis